EMBL GEMs Acetobacterium wieringae DSM 1911: Other Amino Acid Metabolism
Organism: Acetobacterium wieringae DSM 1911
3 reactions and 2 genes.
The model file names no subsystems; reactions are grouped by the subsystem or pathway that their identifiers have in BiGG, VMH, KEGG or MetaCyc, so a group may be only a fragment of its pathway.

1. Choline dehydrogenase, EC 1.1.1.1
   Choline + NAD+ → Betaine aldehyde + H+ + NADH  (cytosol)
   Genes: WP_070371874.1

2. D amino acid oxidase, EC 1.4.3.3
   D-Alanine + H2O + O2 → Hydrogen peroxide + Ammonium + Pyruvate  (cytosol)
   Genes: WP_070372137.1

3. G glutamyltransferase, EC 2.3.2.2
   L-Alanine + Reduced glutathione → Cys-Gly + 5 L Glutamyl L alanine  (cytosol)